Histidine metabolism in Clostridioides difficile R20291
Subsystem of Clostridium difficile R20291 (csbl/Jenior_CdifficileGENRE_2021), a genome-scale metabolic model of Clostridioides difficile R20291. It holds 14 reactions and 13 genes.
The model file names no subsystems; reactions are grouped by the subsystem or pathway that their identifiers have in BiGG, VMH, KEGG or MetaCyc, so a group may be only a fragment of its pathway.

1. 5-Amino-2-oxopentanoate:2-oxoglutarate aminotransferase (rxn02320_c), EC 2.6.1.9
   2-Oxoglutarate + L-histidinol-phosphate <=> L-Glutamate + imidazole acetol-phosphate  (cytosol)
   Genes: 645463.3.peg.1478

2. N-Formimino-L-glutamate formiminohydrolase (rxn01639_c), EC 3.5.3.8
   L-Glutamate + Formamide => H2O + N-Formimino-L-glutamate  (cytosol)
   Genes: 645463.3.peg.234

3. 5-Formiminotetrahydrofolate:L-glutamate N-formiminotransferase (rxn01641_c), EC 2.1.2.5
   L-Glutamate + 5-Formiminotetrahydrofolate <=> Tetrahydrofolate + N-Formimino-L-glutamate  (cytosol)
   Genes: 645463.3.peg.2630

4. 1-(5-phospho-D-ribosyl)-ATP:diphosphate phospho-alpha-D-ribosyl-transferase (rxn00789_c), EC 2.4.2.17
   ATP + PRPP => PPi + H+ + Phosphoribosyl-ATP  (cytosol)
   Genes: 645463.3.peg.1476

5. Phosphoribosyl-ATP pyrophosphohydrolase (rxn02834_c), EC 3.6.1.31
   H2O + Phosphoribosyl-ATP => PPi + 2 H+ + Phosphoribosyl-AMP  (cytosol)
   Genes: 645463.3.peg.1483 and 645463.3.peg.1483

6. 1-(5-phospho-D-ribosyl)-AMP 1,6-hydrolase (rxn02835_c), EC 3.5.4.19
   H2O + Phosphoribosyl-AMP <=> phosphoribosylformiminoaicar-phosphate  (cytosol)
   Genes: 645463.3.peg.1483 and 645463.3.peg.1483

7. N-(5'-Phospho-D-ribosylformimino)-5-amino-1- (5''-phospho-D-ribosyl)-4-imidazolecarboxamide ketol-isomerase (rxn03175_c), EC 5.3.1.16
   H+ + phosphoribosylformiminoaicar-phosphate <=> phosphoribulosylformimino-AICAR-phosphate  (cytosol)
   Genes: 645463.3.peg.1481

8. Imidazole glycerol phosphate synthase amidotransferase (rxn03135_c), EC 2.4.2.-, 4.1.3.-, 4.3.2.10
   L-Glutamine + phosphoribulosylformimino-AICAR-phosphate => L-Glutamate + 2 H+ + D-erythro-imidazol-glycerol-phosphate + AICAR  (cytosol)
   Genes: 645463.3.peg.1482

9. D-erythro-1-(Imidazol-4-yl)glycerol 3-phosphate hydro-lyase (rxn02473_c), EC 4.2.1.19
   D-erythro-imidazol-glycerol-phosphate => H2O + imidazole acetol-phosphate  (cytosol)
   Genes: 645463.3.peg.1479

10. L-Histidinol-phosphate phosphohydrolase (rxn02160_c), EC 3.1.3.15
   H2O + L-histidinol-phosphate => Phosphate + L-Histidinol  (cytosol)
   Genes: 645463.3.peg.2246 or 645463.3.peg.721

11. L-Histidinol:NAD+ oxidoreductase (rxn02159_c), EC 1.1.1.23
   NAD + L-Histidinol <=> NADH + H+ + L-Histidinal  (cytosol)
   Genes: 645463.3.peg.1582 or 645463.3.peg.1582

12. L-Histidinal:NAD+ oxidoreductase (rxn00863_c), EC 1.1.1.23
   H2O + NAD + L-Histidinal => NADH + 2 H+ + L-Histidine  (cytosol)
   Genes: 645463.3.peg.1582 or 645463.3.peg.1582

13. N-Formyl-L-aspartate amidohydrolase (rxn00376_c), EC 3.5.1.15, 3.5.1.8
   H2O + N-Formyl-L-aspartate <=> L-Aspartate + Formate  (cytosol)
   Genes: 645463.3.peg.1323

14. Imidazole acetaldehyde:NAD+ oxidoreductase (rxn02853_c), EC 1.2.1.3
   H2O + NAD + Imidazole acetaldehyde => NADH + 2 H+ + 4-Imidazoleacetate  (cytosol)
   Genes: 645463.3.peg.2261